Cardiolipin Biosynthesis CL(a-13:0/i-22:0/a-17:0/i-17:0) (SMP0048542, PW049449)

Organism: Homo sapiens
Category: Disease

Description
Cardiolipin (CL) is an important component of the inner mitochondrial membrane where it constitutes about 20% of the total lipid composition. It is essential for the optimal function of numerous enzymes that are involved in mitochondrial energy metabolism. (Wikipedia) Cardiolipin biosynthesis occurs mainly in the mitochondria, but there also exists an alternative synthesis route for CDP-diacylglycerol that takes place in the endoplasmic reticulum. This second route may supplement this pathway. All membrane-localized enzymes are coloured dark green in the image. First, dihydroxyacetone phosphate (or glycerone phosphate) from glycolysis is used by the cytosolic enzyme glycerol-3-phosphate dehydrogenase [NAD(+)] to synthesize sn-glycerol 3-phosphate. Second, the mitochondrial outer membrane enzyme glycerol-3-phosphate acyltransferase esterifies an acyl-group to the sn-1 position of sn-glycerol 3-phosphate to form 1-acyl-sn-glycerol 3-phosphate (lysophosphatidic acid or LPA). Third, the enzyme 1-acyl-sn-glycerol-3-phosphate acyltransferase converts LPA into phosphatidic acid (PA or 1,2-diacyl-sn-glycerol 3-phosphate) by esterifying an acyl-group to the sn-2 position of the glycerol backbone. PA is then transferred to the inner mitochondrial membrane to continue cardiolipin synthesis. Fourth, magnesium-dependent phosphatidate cytidylyltransferase catalyzes the conversion of PA into CDP-diacylglycerol. Fifth, CDP-diacylglycerol--glycerol-3-phosphate 3-phosphatidyltransferase synthesizes phosphatidylglycerophosphate (PGP). Sixth, phosphatidylglycerophosphatase and protein-tyrosine phosphatase dephosphorylates PGP to form phosphatidylglycerol (PG). Last, cardiolipin synthase catalyzes the synthesis of cardiolipin by transferring a phosphatidyl group from a second CDP-diacylglycerol to PG. It requires a divalent metal cation cofactor. Newly synthesized cardiolipins undergo remodeling, a process carried out by the enzyme tafazzin. A mutated tafazzin gene disrupts this post-synthetic remodeling and causes Barth syndrome (BTHS), an X-linked human disease (PMID: 16973164). BTHS patients seem to lack acyl specificity and consequently, many potential cardiolipin species can exist (PMID: 16226238).

Proteins
Phosphatidate cytidylyltransferase 2 (CDS2, O95674); Cardiolipin synthase (CRLS1, Q9UJA2); CDP-diacylglycerol--glycerol-3-phosphate 3-phosphatidyltransferase, mitochondrial (PGS1, Q32NB8); Glycerol-3-phosphate acyltransferase 1, mitochondrial (GPAM, Q9HCL2); Glycerol-3-phosphate dehydrogenase [NAD(+)], cytoplasmic (GPD1, P21695); Phosphatidylglycerophosphatase and protein-tyrosine phosphatase 1 (PTPMT1, Q8WUK0); 1-acyl-sn-glycerol-3-phosphate acyltransferase epsilon (AGPAT5, Q9NUQ2)

Metabolites
Anteisotridecanoyl-CoA; CDP-DG(a-13:0/i-22:0); CDP-DG(a-17:0/i-17:0); CL(a-13:0/i-22:0/a-17:0/i-17:0); Coenzyme A; Cytidine monophosphate; Cytidine triphosphate; Dihydroxyacetone phosphate; Glycerol 3-phosphate; Hydrogen Ion; Isodocosanoyl-CoA; LPA(a-13:0/0:0); NAD; NADH; PA(a-13:0/i-22:0); PG(a-13:0/i-22:0); PGP(a-13:0/i-22:0); Phosphate; Pyrophosphate; Water

Reactions and transport
1. NADH + Dihydroxyacetone phosphate + Hydrogen Ion => NAD + Glycerol 3-phosphate; enzyme: Glycerol-3-phosphate dehydrogenase [NAD(+)], cytoplasmic (GPD1)
2. Anteisotridecanoyl-CoA + Glycerol 3-phosphate => Coenzyme A + LPA(a-13:0/0:0); enzyme: Glycerol-3-phosphate acyltransferase 1, mitochondrial (GPAM)
3. LPA(a-13:0/0:0) + Isodocosanoyl-CoA => Coenzyme A + PA(a-13:0/i-22:0); enzyme: 1-acyl-sn-glycerol-3-phosphate acyltransferase epsilon (AGPAT5)
4. Cytidine triphosphate + PA(a-13:0/i-22:0) => CDP-DG(a-13:0/i-22:0) + Pyrophosphate; enzyme: Phosphatidate cytidylyltransferase 2 (CDS2); EC 2.7.7.41
5. CDP-DG(a-13:0/i-22:0) + Glycerol 3-phosphate => PGP(a-13:0/i-22:0) + Cytidine monophosphate; enzyme: CDP-diacylglycerol--glycerol-3-phosphate 3-phosphatidyltransferase, mitochondrial (PGS1); EC 2.7.8.5
6. PGP(a-13:0/i-22:0) + Water => PG(a-13:0/i-22:0) + Phosphate; enzyme: Phosphatidylglycerophosphatase and protein-tyrosine phosphatase 1 (PTPMT1)
7. CDP-DG(a-17:0/i-17:0) + PG(a-13:0/i-22:0) => Cytidine monophosphate + CL(a-13:0/i-22:0/a-17:0/i-17:0); enzyme: Cardiolipin synthase (CRLS1)

Linked pathways
Glycolysis via Dihydroxyacetone phosphate

References
PMID 16678169, PMID 21173190, PMID 22409430, PMID 18238778, PMID 16460752, PMID 24549054, PMID 7772607, PMID 14702039, PMID 17974005